One subsystem of MegaModel for ASV00007 from 2 GCFs (ModelSEED/ProjectNotebooks), a genome-scale metabolic model of an organism or community that the file does not name: 12 reactions and 12 genes.
The model file names no subsystems; reactions are grouped by the subsystem or pathway that their identifiers have in BiGG, VMH, KEGG or MetaCyc, so a group may be only a fragment of its pathway.

- 7,8-dihydroneopterin 3-triphosphate(4-) + 3 H2O => Dihydroneopterin + 2 H+ + 3 phosphate in the cytosol. alkaline phosphatase (Dihydroneopterin) (EC 3.1.3.1), encoded by Akkermansia_muciniphila_YL44__.RAST.CDS.2672.
- meso-2,6-Diaminoheptanedioate + H2O + NADP+ <=> L-2-Amino-6-oxopimelate + H+ + NADPH + Ammonium in the cytosol. Meso-diaminopimelate D-dehydrogenase (EC 1.4.1.16), encoded by Akkermansia_muciniphila_YL44__.RAST.CDS.2271.
- 7,8-Dihydrofolate + NADP+ <=> Folate + NADPH in the cytosol. dihydrofolate reductase (EC 1.5.1.3), encoded by Akkermansia_muciniphila_YL44__.RAST.CDS.1456 or Akkermansia_muciniphila_YL44__.RAST.CDS.1346.
- ATP + L-glutamate + 5,6,7,8-Tetrahydrofolate => Tetrahydrofolyl-[Glu](2) + ADP + H+ + phosphate in the cytosol. TetrahydrofolateL-glutamate gamma-ligase (ADP-forming) (EC 6.3.2.17), encoded by Akkermansia_muciniphila_YL44__.RAST.CDS.34 and Akkermansia_muciniphila_YL44__.RAST.CDS.34.
- 5-formyltetrahydrofolate(2-) + ATP => 5,10-Methenyltetrahydrofolate + ADP + phosphate in the cytosol. 5-Formethyltetrahydrofolate Cyclo-Ligase (EC 6.3.3.2), encoded by Akkermansia_muciniphila_YL44__.RAST.CDS.1046.
- H2O + 5,10-Methenyltetrahydrofolate <=> 10-Formyltetrahydrofolate + H+ in the cytosol. Methenyltetrahydrofolate Cyclohydrolase (EC 3.5.4.9), encoded by Akkermansia_muciniphila_YL44__.RAST.CDS.1159 or (Akkermansia_muciniphila_YL44__.RAST.CDS.859 and Akkermansia_muciniphila_YL44__.RAST.CDS.859).
- 10-Formyltetrahydrofolate + ATP + 4 L-glutamate => 10-formyltetrahydrofolate-[Glu](5) + ADP + 3 H2O + H+ + phosphate in the cytosol. Folylpolyglutamate Synthetase (10Fthf) (EC 6.3.2.17), encoded by Akkermansia_muciniphila_YL44__.RAST.CDS.34 and Akkermansia_muciniphila_YL44__.RAST.CDS.34.
- 5,10-Methylenetetrahydrofolate + NADP+ <=> 5,10-Methenyltetrahydrofolate + NADPH in the cytosol. Methylenetetrahydrofolate Dehydrogenase (NADP) (EC 1.5.1.5), encoded by Akkermansia_muciniphila_YL44__.RAST.CDS.859 and Akkermansia_muciniphila_YL44__.RAST.CDS.859.
- ATP + Formate + 5,6,7,8-Tetrahydrofolate => 10-Formyltetrahydrofolate + ADP + phosphate in the cytosol. Formate-Tetrahydrofolate Ligase (EC 6.3.2.17), encoded by Akkermansia_muciniphila_YL44__.RAST.CDS.1159.
- 2-Amino-4-hydroxy-6-hydroxymethyl-7,8-dihydropteridine + ATP => 2-Amino-4-hydroxy-6-hydroxymethyl-7,8-dihydropteridine diphosphate + AMP + H+ in the cytosol. 2-amino-4-hydroxy-6-hydroxymethyldihydropteridine diphosphokinase (EC 2.7.6.3), encoded by Akkermansia_muciniphila_YL44__.RAST.CDS.1895.
- 2-Amino-4-hydroxy-6-hydroxymethyl-7,8-dihydropteridine diphosphate + 4-Aminobenzoate => Dihydropteroate + Diphosphate in the cytosol. dihydropteroate synthase (EC 2.5.1.15), encoded by Akkermansia_muciniphila_YL44__.RAST.CDS.551.
- 5-Methyltetrahydrofolate + NADP+ <=> 2 H+ + 5,10-Methylenetetrahydrofolate + NADPH in the cytosol. methylenetetrahydrofolate reductase NADPH2 (EC 1.5.1.20), encoded by Akkermansia_muciniphila_YL44__.RAST.CDS.2266 or Akkermansia_muciniphila_YL44__.RAST.CDS.188.

Subsystem: Folate Metabolism